Fatty Acid Metabolism in Lactobacillus brevis ATCC 367
Subsystem of EMBL GEMs Lactobacillus brevis ATCC 367, a genome-scale metabolic model of Lactobacillus brevis ATCC 367. It holds 4 reactions.
The model file names no subsystems; reactions are grouped by the subsystem or pathway that their identifiers have in BiGG, VMH, KEGG or MetaCyc, so a group may be only a fragment of its pathway.

reaction | equation | compartment | EC | gene rule | PMID
FAO10 | ATP + 9 CoA + 7 FAD + 8 H2O + 8 NAD+ + Octadecenoate (n-C18:1) => 9 Acetyl-CoA + AMP + 7 FADH2 + 8 H+ + 8 NADH + Diphosphate | cytosol | - | - | -
FAS200 | 3 H+ + Malonyl-CoA + 2 NADPH + Octadecanoate (n-C18:0) => CO2 + CoA + H2O + 2 NADP+ + Arachidic acid | cytosol | - | - | -
PLCD | H2O + Phosphatidyl 1D myo inositol => 1,2-Diacyl-sn-glycerol (dihexadecanoyl, n-C16:0) + H+ + 1D-myo-Inositol 1-phosphate | cytosol | - | - | -
PLIPA1E160 | H2O + Phosphatidylethanolamine (dihexadecanoyl, n-C16:0) => 2-Acyl-sn-glycero-3-phosphoethanolamine (n-C16:0) + H+ + Hexadecanoate (n-C16:0) | cytosol | 3.1.1.32 | - | -